A KEGG organism pathway
Organism: Mycobacterium avium subsp. paratuberculosis K-10 (Prokaryotes > Bacteria > Actinomycetota > Mycobacterium)
The steps and any description are KEGG's general ones. This genome's genes are matched to them by orthology.

Genes
  MAP_0880: hypothetical protein [K01971; EC 6.5.1.1]
  MAP_0875c: DNA end-binding protein Ku [K10979]

The pathway described above: Non-homologous end-joining - Mycobacterium avium subsp. paratuberculosis K-10
KEGG pathway mpa03450
Class: Genetic Information Processing > Replication and repair
